Fructose and mannose metabolism in Enterococcus faecalis T3
Subsystem of AGORA2 Enterococcus faecalis T3, a genome-scale metabolic model of Enterococcus faecalis T3, version 2.01. It holds 22 reactions and 32 genes.

reaction | equation | compartment | EC | gene rule | PMID
ETLPT: ATP:erythritol 4-phosphotransferase | ATP + Erythritol ⇌ ADP + D-Erythritol 4-phosphate | cytosol | - | WP_002362033.1 or EFCG_RS15565 | -
FBP26: Fructose-2, 6-Bisphosphate 2-Phosphatase | beta-D-fructofuranose 2,6-bisphosphate(4-) + H2O → D-Fructose 6-phosphate + phosphate | cytosol | 3.1.3.46 | EFCG_RS0105280 or WP_025186266.1 | -
ADP1P: ADP:D-fructose-6-phosphate 1-phosphotransferase | ADP + D-Fructose 6-phosphate ⇌ AMP + D-Fructose 1,6-bisphosphate + H+ | cytosol | - | WP_002361101.1 or EFCG_RS07085 | -
ITPF6PT: ITP:D-fructose-6-phosphate 1-phosphotransferase | D-Fructose 6-phosphate + ITP(3-) ⇌ D-Fructose 1,6-bisphosphate + H+ + IDP(3-) | cytosol | - | EFCG_RS08750 | -
M1PD: mannitol-1-phosphate 5-dehydrogenase | D-Mannitol 1-phosphate + NAD+ ⇌ D-Fructose 6-phosphate + H+ + NADH | cytosol | 1.1.1.17 | (EFCG_RS07880 or WP_002355280.1) or (EFCG_RS07880 or WP_002355280.1) | -
MAN6PI: Mannose-6-Phosphate Isomerase | D-Mannose 6-phosphate ⇌ D-Fructose 6-phosphate | cytosol | 5.3.1.8 | EFCG_RS17405 or WP_002356580.1 | -
SBTPD: sorbitol-6-phosphate dehydrogenase | NAD+ + D-Sorbitol 6-phosphate ⇌ D-Fructose 6-phosphate + H+ + NADH | cytosol | 1.1.1.140 | (WP_002355987.1 or EFCG_RS10370) or (WP_002355987.1 or EFCG_RS10370) | -
r0191: UTP:D-Fructose-6-Phosphate 1-Phosphotransferase | D-Fructose 6-phosphate + UTP → D-Fructose 1,6-bisphosphate + H+ + UDP | cytosol | - | EFCG_RS08750 | -
FK: Fucokinase | ATP + L-fucose → ADP + L-Fucose 1-phosphate + H+ | cytosol | 2.7.1.52 | EFCG_RS08525 or EFCG_RS08645 or WP_002361246.1 or WP_002358692.1 | -
HEX4: Hexokinase (D-Mannose:ATP) | ATP + D-Mannose → ADP + H+ + D-Mannose 6-phosphate | cytosol | 2.7.1.1, 2.7.1.7 | - | -
MAN1PT2: Mannose-1-Phosphate Guanylyltransferase (GDP) | GDP + H+ + D-Mannose 1-phosphate → GDP-alpha-D-mannose(2-) + phosphate | cytosol | 2.7.7.22 | - | -
PMANMi: Phosphomannomutase, irreversible | D-Mannose 1-phosphate → D-Mannose 6-phosphate | cytosol | - | EFCG_RS16840 | -
RMI: L-rhamnose isomerase | L-Rhamnose ⇌ L-Rhamnulose | cytosol | 5.3.1.14 | (EFCG_RS07980 or WP_002361183.1) or (EFCG_RS07980 or WP_002361183.1) | -
RMK: rhamnulokinase | ATP + L-Rhamnulose → ADP + H+ + L-Rhamnulose 1-phosphate | cytosol | 2.7.1.5 | EFCG_RS07975 or WP_025186230.1 | -
RMPA: Rhamnulose-1-phosphate aldolase | L-Rhamnulose 1-phosphate ⇌ Dihydroxyacetone phosphate + (S)-lactaldehyde | cytosol | 4.1.2.19 | WP_025186231.1 or EFCG_RS07985 | -
FBA2: D-Fructose 1-Phosphate D-Glyceraldehyde-3-Phosphate-Lyase | D-Fructose 1-phosphate ⇌ Dihydroxyacetone phosphate + D-Glyceraldehyde | cytosol | 4.1.2.13 | EFCG_RS12125 | -
TRIOK: Triokinase | ATP + D-Glyceraldehyde → ADP + Glyceraldehyde 3-phosphate + H+ | cytosol | 2.7.1.28 | WP_002356517.1 or EFCG_RS17660 | -
SCALDOR: salicylaldehyde:NAD+ oxidoreductase | H2O + NAD+ + Salicylaldehyde ⇌ 2 H+ + NADH + Salicylic acid, o-Hydroxybenzoic acid | cytosol | - | EFCG_RS12180 or WP_002381968.1 | -
XYLI2: xylose isomerase | D-glucose ⇌ D-Fructose | cytosol | 5.3.1.5 | EFCG_RS13370 or WP_002357685.1 | -
HEX7: Hexokinase (D-Fructose:ATP) | ATP + D-Fructose → ADP + D-Fructose 6-phosphate + H+ | cytosol | 2.7.1.1, 2.7.1.4 | - | -
KHK: Ketohexokinase | ATP + D-Fructose → ADP + D-Fructose 1-phosphate + H+ | cytosol | 2.7.1.3 | EFCG_RS11055 | -
r0612: UTP:D-Tagatose 6-phosphate 1-phosphotransferase | D-Tagatose 6-phosphate + UTP ⇌ H+ + D-Tagatose 1,6-biphosphate + UDP | cytosol | - | EFCG_RS08750 | -